One subsystem of AGORA2 Propionibacterium acnes KPA171202, a genome-scale metabolic model of Propionibacterium acnes KPA171202, version 2.01: 10 reactions and 10 genes.
Reactions are grouped by the subsystem they have in other AGORA2 strains.

reaction | equation | compartment | EC | gene rule | PMID
2-Hydroxybutyrate:NAD+ Oxidoreductase | 2-Hydroxybutyrate + NAD+ <=> 2-Oxobutanoate + H+ + NADH | cytoplasm | 1.1.1.27 | g.580.peg.67 or g.580.peg.1935 or g.580.peg.2403 | -
Acetoacetyl Coenzyme A:Acetate Coa-Transferase | Acetoacetate + ATP + CoA => Acetoacetyl-CoA + AMP + Diphosphate | cytoplasm | 6.2.1.16 | g.580.peg.363 or g.580.peg.1111 or g.580.peg.331 | -
Methylmalonyl-CoA mutase | Succinyl-CoA <=> (R)-methylmalonyl-CoA(5-) | cytoplasm | 5.4.99.2 | - | -
methylmalonyl-CoA epimerase | (R)-methylmalonyl-CoA(5-) <=> (S)-methylmalonyl-CoA(5-) | cytoplasm | 5.1.99.1 | - | -
S 2 Methyl 3 oxopropanoyl CoA pyruvate carboxyltransferase | (S)-methylmalonyl-CoA(5-) + Pyruvate <=> Oxaloacetate + Propanoyl-CoA | cytoplasm | - | g.580.peg.289 | -
Malonyl CoA pyruvate carboxytransferase | Malonyl-CoA + Pyruvate <=> Acetyl-CoA + Oxaloacetate | cytoplasm | - | g.580.peg.289 | -
Phosphate acetyltransferase | phosphate + Propanoyl-CoA => CoA + Propanoyl phosphate | cytoplasm | 2.3.1.8 | - | -
Propionate kinase | ADP + Propanoyl phosphate <=> ATP + Propionate | cytoplasm | 2.7.2.1 | - | -
Acetate Coenzyme A Ligase (ADP-Forming) | ATP + CoA + Propionate => ADP + phosphate + Propanoyl-CoA | cytoplasm | 6.2.1.13 | g.580.peg.2005 or g.580.peg.2250 | -
3-Oxopropanoate:NADP+ oxidoreductase (decarboxylating, CoA-acetylating) | CoA + 3-oxopropanoate + NADP+ <=> H+ + Malonyl-CoA + NADPH | cytoplasm | - | g.580.peg.1790 | -

Subsystem: Propanoate metabolism